One subsystem of Generated by homology with MetaCyc database (JunGeng/Microbiota-D3), a genome-scale metabolic model of Streptococcus salivarius: 3 reactions and 3 genes.

1. glutamate 5-kinase;gamma-glutamyl kinase, EC 2.7.2.11
   ATP + L-glutamate => ADP + gamma-L-glutamyl 5-phosphate  (system)
   Genes: WP_014635008.1

2. glutamate-5-semialdehyde dehydrogenase;gamma-glutamyl phosphate reductase, EC 1.2.1.41
   gamma-L-glutamyl 5-phosphate + NADPH + H+ => L-glutamate-5-semialdehyde + NADP+ + phosphate  (system)
   Genes: WP_014635007.1

3. L-ornithine carbamoyltransferase;ornithine carbamoyltransferase, catabolic, EC 2.1.3.3
   carbamoyl phosphate + L-ornithine <=> L-citrulline + H+ + phosphate  (system)
   Genes: WP_038675579.1

Subsystem: L-citrulline biosynthesis